# Biosynthesis of cofactors - Corynebacterium canis (part 1 of 2)
KEGG pathway ccaw01240
Organism: Corynebacterium canis (Prokaryotes > Bacteria > Actinomycetota > Corynebacterium)
Projected from a reference pathway through KEGG orthologs, so not all of it need apply to this organism.
Class: Pathway map

## Cobalamin biosynthesis, cobyrinate a,c-diamide => cobalamin (module M00122, complete in this genome)
Step 1: Cob(II)yrinate a,c diamide => Adenosyl cobyrinate a,c diamide. 2 ATP + 2 Cob(II)yrinate a,c diamide + [Reduced NADPH---hemoprotein reductase] <=> 2 Triphosphate + 2 Adenosyl cobyrinate a,c diamide + [Oxidized NADPH---hemoprotein reductase] (R12184, EC 2.5.1.17). Catalysed by cob(I)alamin adenosyltransferase: CCANI_11565; cob(I)alamin adenosyltransferase: cobO (CCANI_08825).
Step 2: Adenosyl cobyrinate a,c diamide => Adenosyl cobyrinate hexaamide. Adenosyl cobyrinate a,c diamide + 4 L-Glutamine + 4 ATP + 4 H2O <=> Adenosyl cobyrinate hexaamide + 4 L-Glutamate + 4 Orthophosphate + 4 ADP (R05225, EC 6.3.5.10). Catalysed by adenosylcobyric acid synthase: cobQ (CCANI_08880).
Step 3: Adenosyl cobyrinate hexaamide => Adenosyl cobinamide. ATP + Adenosyl cobyrinate hexaamide + (R)-1-Aminopropan-2-ol <=> ADP + Orthophosphate + Adenosyl cobinamide (R07302, EC 6.3.1.10). Catalysed by adenosylcobinamide-phosphate synthase: CCANI_10085.
Step 4: Adenosyl cobinamide => Adenosyl cobinamide phosphate. Adenosyl cobinamide + ATP <=> Adenosyl cobinamide phosphate + ADP (R05221, EC 2.7.1.156). Catalysed by adenosylcobinamide kinase / adenosylcobinamide-phosphate guanylyltransferase: cobU (CCANI_09865). Alternatively: Adenosyl cobinamide + GTP <=> Adenosyl cobinamide phosphate + GDP (R06558, EC 2.7.1.156). Catalysed by adenosylcobinamide kinase / adenosylcobinamide-phosphate guanylyltransferase: cobU.
Alternative to steps 3-4: Adenosyl cobyrinate hexaamide => Adenosyl cobinamide phosphate. Adenosyl cobyrinate hexaamide + D-1-Aminopropan-2-ol O-phosphate + ATP <=> Adenosyl cobinamide phosphate + ADP + Orthophosphate (R06529, EC 6.3.1.10). Catalysed by adenosylcobinamide-phosphate synthase: CCANI_10085.
Step 5: Adenosyl cobinamide phosphate => Adenosine-GDP-cobinamide. Adenosyl cobinamide phosphate + GTP <=> Adenosine-GDP-cobinamide + Diphosphate (R05222, EC 2.7.7.62). Catalysed by adenosylcobinamide kinase / adenosylcobinamide-phosphate guanylyltransferase: cobU.
Step 6: New starting compound: Dimethylbenzimidazole => N1-(5-Phospho-alpha-D-ribosyl)-5,6-dimethylbenzimidazole. Nicotinate D-ribonucleotide + Dimethylbenzimidazole <=> Nicotinate + N1-(5-Phospho-alpha-D-ribosyl)-5,6-dimethylbenzimidazole + H+ (R04148, EC 2.4.2.21). Catalysed by nicotinate-nucleotide--dimethylbenzimidazole phosphoribosyltransferase: cobT (CCANI_09870).
Step 7: N1-(5-Phospho-alpha-D-ribosyl)-5,6-dimethylbenzimidazole => alpha-Ribazole. N1-(5-Phospho-alpha-D-ribosyl)-5,6-dimethylbenzimidazole + H2O <=> alpha-Ribazole + Orthophosphate (R04594, EC 3.1.3.73). Catalysed by ribonuclease H / adenosylcobalamin/alpha-ribazole phosphatase: pspA1 (CCANI_10030).
Step 8: Adenosine-GDP-cobinamide + alpha-Ribazole => Cobamide coenzyme. Cobamide coenzyme + GMP <=> Adenosine-GDP-cobinamide + alpha-Ribazole (R05223, EC 2.7.8.26). Catalysed by adenosylcobinamide-GDP ribazoletransferase: cobS (CCANI_09875).

## Heme biosynthesis, bacteria, glutamyl-tRNA => coproporphyrin III => heme (module M00926, complete in this genome)
Step 1: L-Glutamyl-tRNA(Glu) => (S)-4-Amino-5-oxopentanoate. L-Glutamyl-tRNA(Glu) + NADPH + H+ <=> (S)-4-Amino-5-oxopentanoate + tRNA(Glu) + NADP+ (R04109, EC 1.2.1.70). Catalysed by glutamyl-tRNA reductase: hemA (CCANI_01305).
Step 2: (S)-4-Amino-5-oxopentanoate => 5-Aminolevulinate. 5-Aminolevulinate <=> (S)-4-Amino-5-oxopentanoate (R02272, EC 5.4.3.8). Catalysed by glutamate-1-semialdehyde 2,1-aminomutase: hemL2 (CCANI_01345).
Step 3: 5-Aminolevulinate => Porphobilinogen. 2 5-Aminolevulinate <=> Porphobilinogen + 2 H2O (R00036, EC 4.2.1.24). Catalysed by porphobilinogen synthase: hemB (CCANI_01320).
Step 4: Porphobilinogen => Hydroxymethylbilane. 4 Porphobilinogen + H2O <=> Hydroxymethylbilane + 4 Ammonia (R00084, EC 2.5.1.61). Catalysed by hydroxymethylbilane synthase: hemC (CCANI_01310).
Step 5: Hydroxymethylbilane => Uroporphyrinogen III. Hydroxymethylbilane <=> Uroporphyrinogen III + H2O (R03165, EC 4.2.1.75). Catalysed by uroporphyrinogen III methyltransferase / synthase: nasF (CCANI_01315).
Step 6: Uroporphyrinogen III => Coproporphyrinogen III. Uroporphyrinogen III <=> Coproporphyrinogen III + 4 CO2 (R03197, EC 4.1.1.37). Catalysed by uroporphyrinogen decarboxylase: hemE (CCANI_01335).
Step 7: Coproporphyrinogen III => Coproporphyrin III. Coproporphyrinogen III + 3 Oxygen <=> Coproporphyrin III + 3 Hydrogen peroxide (R04178, EC 1.3.3.15). Catalysed by protoporphyrinogen/coproporphyrinogen III oxidase: hemY (CCANI_01340).
Step 8: Coproporphyrin III => Fe-coproporphyrin III. Fe-coproporphyrin III + 2 H+ <=> Coproporphyrin III + Fe2+ (R11329, EC 4.99.1.9). Catalysed by protoporphyrin/coproporphyrin ferrochelatase: hemH (CCANI_07345).
Step 9: Fe-coproporphyrin III => Heme. Fe-coproporphyrin III + 2 Hydrogen peroxide <=> Heme + 2 CO2 + 4 H2O (R11522, EC 1.3.98.5). Catalysed by hydrogen peroxide-dependent heme synthase: CCANI_08155.

## Tetrahydrofolate biosynthesis, GTP => THF (module M00126, complete in this genome)
Step 1: GTP => Formamidopyrimidine nucleoside triphosphate. GTP + H2O <=> Formamidopyrimidine nucleoside triphosphate (R00428, EC 3.5.4.16). Catalysed by GTP cyclohydrolase IA: folE (CCANI_12290).
Step 2: Formamidopyrimidine nucleoside triphosphate => 2,5-Diaminopyrimidine nucleoside triphosphate. Formamidopyrimidine nucleoside triphosphate + H2O <=> 2,5-Diaminopyrimidine nucleoside triphosphate + Formate (R05046, EC 3.5.4.16). Catalysed by GTP cyclohydrolase IA: folE.
Step 3: 2,5-Diaminopyrimidine nucleoside triphosphate <=> 2,5-Diamino-6-(5'-triphosphoryl-3',4'-trihydroxy-2'-oxopentyl)-amino-4-oxopyrimidine (R05048, EC 3.5.4.16). Catalysed by GTP cyclohydrolase IA: folE.
Step 4: 2,5-Diamino-6-(5'-triphosphoryl-3',4'-trihydroxy-2'-oxopentyl)-amino-4-oxopyrimidine => 7,8-Dihydroneopterin 3'-triphosphate. 7,8-Dihydroneopterin 3'-triphosphate + H2O <=> 2,5-Diamino-6-(5'-triphosphoryl-3',4'-trihydroxy-2'-oxopentyl)-amino-4-oxopyrimidine (R04639, EC 3.5.4.16). Catalysed by GTP cyclohydrolase IA: folE.
Step 5: 7,8-Dihydroneopterin 3'-triphosphate => Dihydroneopterin phosphate. Reaction R04638. No gene is listed for this step.
Step 6: Dihydroneopterin phosphate => 7,8-Dihydroneopterin. Reaction R04621. No gene is listed for this step.
Alternative to steps 5-6: 7,8-Dihydroneopterin 3'-triphosphate => 7,8-Dihydroneopterin. 7,8-Dihydroneopterin 3'-triphosphate + 3 H2O <=> 7,8-Dihydroneopterin + 3 Orthophosphate (R04620, EC 3.1.3.1). Catalysed by alkaline phosphatase D: pld (CCANI_12865).
Step 7: 7,8-Dihydroneopterin => 6-(Hydroxymethyl)-7,8-dihydropterin. 7,8-Dihydroneopterin <=> Glycolaldehyde + 6-(Hydroxymethyl)-7,8-dihydropterin (R03504, EC 4.1.2.25). Catalysed by 7,8-dihydroneopterin aldolase/epimerase/oxygenase: folB (CCANI_12280).
Step 8: 6-(Hydroxymethyl)-7,8-dihydropterin => 6-Hydroxymethyl-7,8-dihydropterin diphosphate. ATP + 6-(Hydroxymethyl)-7,8-dihydropterin <=> AMP + 6-Hydroxymethyl-7,8-dihydropterin diphosphate (R03503, EC 2.7.6.3). Catalysed by 2-amino-4-hydroxy-6-hydroxymethyldihydropteridine diphosphokinase: sulD (CCANI_12275).
Step 9: From the product of step 7: 6-(Hydroxymethyl)-7,8-dihydropterin => Dihydropteroate. 6-(Hydroxymethyl)-7,8-dihydropterin + 4-Aminobenzoate <=> Dihydropteroate + H2O (R03066, EC 2.5.1.15). Catalysed by dihydropteroate synthase: folP1 (CCANI_12285).
Step 10: From the product of step 8: 6-Hydroxymethyl-7,8-dihydropterin diphosphate => Dihydropteroate. 6-Hydroxymethyl-7,8-dihydropterin diphosphate + 4-Aminobenzoate <=> Diphosphate + Dihydropteroate (R03067, EC 2.5.1.15). Catalysed by dihydropteroate synthase: folP1.
Step 11: Dihydropteroate => Dihydrofolate. ATP + Dihydropteroate + L-Glutamate <=> ADP + Orthophosphate + Dihydrofolate (R02237, EC 6.3.2.12, 6.3.2.17). Catalysed by dihydrofolate synthase / folylpolyglutamate synthase: fgs (CCANI_10810).
Step 12: Dihydrofolate <=> Tetrahydrofolate. Tetrahydrofolate + NAD+ <=> Dihydrofolate + NADH + H+ (R00936, EC 1.5.1.3). Catalysed by dihydrofolate reductase: folA (CCANI_03850). Alternatively: Tetrahydrofolate + NADP+ <=> Dihydrofolate + NADPH + H+ (R00939, EC 1.5.1.3). Catalysed by dihydrofolate reductase: folA.

## Coenzyme A biosynthesis, pantothenate => CoA (module M00120, complete in this genome)
Step 1: Pantothenate => D-4'-Phosphopantothenate. ATP + Pantothenate <=> ADP + D-4'-Phosphopantothenate (R03018, EC 2.7.1.33). Catalysed by type I pantothenate kinase: coaA (CCANI_04685).
Step 2: D-4'-Phosphopantothenate => (R)-4'-Phosphopantothenoyl-L-cysteine. CTP + D-4'-Phosphopantothenate + L-Cysteine <=> CMP + Diphosphate + (R)-4'-Phosphopantothenoyl-L-cysteine (R04231, EC 6.3.2.5). Catalysed by phosphopantothenoylcysteine decarboxylase / phosphopantothenate---cysteine ligase: coaBC (CCANI_07720).
Step 3: (R)-4'-Phosphopantothenoyl-L-cysteine => Pantetheine 4'-phosphate. (R)-4'-Phosphopantothenoyl-L-cysteine <=> Pantetheine 4'-phosphate + CO2 (R03269, EC 4.1.1.36). Catalysed by phosphopantothenoylcysteine decarboxylase / phosphopantothenate---cysteine ligase: coaBC.
Step 4: Pantetheine 4'-phosphate => Dephospho-CoA. ATP + Pantetheine 4'-phosphate <=> Diphosphate + Dephospho-CoA (R03035, EC 2.7.7.3). Catalysed by pantetheine-phosphate adenylyltransferase: coaD (CCANI_06285).
Step 5: Dephospho-CoA => CoA. ATP + Dephospho-CoA <=> ADP + CoA (R00130, EC 2.7.1.24). Catalysed by dephospho-CoA kinase: coaE (CCANI_06430).

## Adenine ribonucleotide biosynthesis, IMP => ADP,ATP (module M00049, complete in this genome)
Step 1: IMP => N6-(1,2-Dicarboxyethyl)-AMP. GTP + IMP + L-Aspartate <=> GDP + Orthophosphate + N6-(1,2-Dicarboxyethyl)-AMP (R01135, EC 6.3.4.4). Catalysed by adenylosuccinate synthase: purA (CCANI_12620).
Step 2: N6-(1,2-Dicarboxyethyl)-AMP => AMP. N6-(1,2-Dicarboxyethyl)-AMP <=> Fumarate + AMP (R01083, EC 4.3.2.2). Catalysed by adenylosuccinate lyase: purB (CCANI_11945).
Step 3: AMP => ADP. ATP + AMP <=> 2 ADP (R00127, EC 2.7.4.3). Catalysed by adenylate kinase: adk (CCANI_01965).
Step 4: ADP => ATP. ATP + NDP <=> ADP + Nucleoside triphosphate (R00331, EC 2.7.4.6). Catalysed by nucleoside-diphosphate kinase: ndk (CCANI_10770).

## Lipoic acid biosynthesis, plants and bacteria, octanoyl-ACP => dihydrolipoyl-E2/H (module M00881, complete in this genome)
Step 1: Octanoyl-[acp] => [Lipoyl-carrier protein E2]-N6-octanoyl-L-lysine. Octanoyl-[acp] + Lipoyl-carrier protein E2 <=> [Lipoyl-carrier protein E2]-N6-octanoyl-L-lysine + Acyl-carrier protein (R12427, EC 2.3.1.181). Catalysed by lipoyl(octanoyl) transferase: lipB (CCANI_09900).
Step 2: [Lipoyl-carrier protein E2]-N6-octanoyl-L-lysine => Enzyme N6-(dihydrolipoyl)lysine. [Lipoyl-carrier protein E2]-N6-octanoyl-L-lysine + [Fe-S] cluster scaffold protein carrying a [4Fe-4S]2+ cluster + 2 S-Adenosyl-L-methionine + 2 Reduced [2Fe-2S] ferredoxin + 8 H+ <=> Enzyme N6-(dihydrolipoyl)lysine + [Fe-S] cluster scaffold protein + 2 Hydrogen sulfide + 4 Fe2+ + 2 L-Methionine + 2 5'-Deoxyadenosine + 2 Oxidized [2Fe-2S] ferredoxin (R12423, EC 2.8.1.8). Catalysed by lipoyl synthase: lipA (CCANI_09945).
Step 3: From the substrate of step 1: Octanoyl-[acp] => [Glycine cleavage system H]-N6-octanoyl-L-lysine. Octanoyl-[acp] + Glycine cleavage system H <=> [Glycine cleavage system H]-N6-octanoyl-L-lysine + Acyl-carrier protein (R12428, EC 2.3.1.181). Catalysed by lipoyl(octanoyl) transferase: lipB.
Step 4: [Glycine cleavage system H]-N6-octanoyl-L-lysine => Dihydrolipoylprotein. [Glycine cleavage system H]-N6-octanoyl-L-lysine + [Fe-S] cluster scaffold protein carrying a [4Fe-4S]2+ cluster + 2 S-Adenosyl-L-methionine + 2 Reduced [2Fe-2S] ferredoxin + 8 H+ <=> Dihydrolipoylprotein + [Fe-S] cluster scaffold protein + 2 Hydrogen sulfide + 4 Fe2+ + 2 L-Methionine + 2 5'-Deoxyadenosine + 2 Oxidized [2Fe-2S] ferredoxin (R12424, EC 2.8.1.8). Catalysed by lipoyl synthase: lipA.

## Cobalamin biosynthesis, aerobic, uroporphyrinogen III => precorrin 2 => cobyrinate a,c-diamide (module M00925, partly present)
Step 1: Uroporphyrinogen III => Precorrin 2. 2 S-Adenosyl-L-methionine + Uroporphyrinogen III <=> 2 S-Adenosyl-L-homocysteine + Precorrin 2 (R03194, EC 2.1.1.107). Catalysed by uroporphyrin-III C-methyltransferase: sumT (CCANI_08815); uroporphyrinogen III methyltransferase / synthase: nasF.
Step 2: Precorrin 2 => Precorrin 3A. S-Adenosyl-L-methionine + Precorrin 2 <=> S-Adenosyl-L-homocysteine + Precorrin 3A + H+ (R03948, EC 2.1.1.130). Catalysed by precorrin-2 C20-methyltransferase / precorrin-3B C17-methyltransferase: cobI2 (CCANI_07025).
Step 3: Precorrin 3A => Precorrin 3B. Precorrin 3A + Oxygen + NADH + H+ <=> Precorrin 3B + NAD+ + H2O (R05217, EC 1.14.13.83). Catalysed by precorrin-3B synthase: CCANI_07015.
Step 4: Precorrin 3B => Precorrin 4. S-Adenosyl-L-methionine + Precorrin 3B <=> S-Adenosyl-L-homocysteine + Precorrin 4 (R05180, EC 2.1.1.131). Catalysed by precorrin-2 C20-methyltransferase / precorrin-3B C17-methyltransferase: cobI2.
Step 5: Precorrin 4 => Precorrin 5. S-Adenosyl-L-methionine + Precorrin 4 <=> S-Adenosyl-L-homocysteine + Precorrin 5 (R05181, EC 2.1.1.133). Catalysed by precorrin-4/cobalt-precorrin-4 C11-methyltransferase: cobM (CCANI_07040).
Step 6: Precorrin 5 => Precorrin 6X. Precorrin 6X + Acetate + S-Adenosyl-L-homocysteine <=> Precorrin 5 + S-Adenosyl-L-methionine + H2O (R05219, EC 2.1.1.152). Catalysed by precorrin-6A synthase: cobI1 (CCANI_03840).
Step 7: Precorrin 6X => Precorrin 6Y. Precorrin 6Y + NADP+ <=> Precorrin 6X + NADPH + H+ (R05150, EC 1.3.1.54). Catalysed by precorrin-6A/cobalt-precorrin-6A reductase: cobK (CCANI_07035).
Step 8: Precorrin 6Y => Precorrin 8X. 2 S-Adenosyl-L-methionine + Precorrin 6Y <=> 2 S-Adenosyl-L-homocysteine + Precorrin 8X + CO2 (R05149, EC 2.1.1.132). Catalysed by precorrin-6B C5,15-methyltransferase / cobalt-precorrin-6B C5,C15-methyltransferase: cobL (CCANI_07045).
Step 9: Precorrin 8X <=> Hydrogenobyrinate (R05177, EC 5.4.99.61). Catalysed by precorrin-8X/cobalt-precorrin-8 methylmutase: cobH (CCANI_07020).
Step 10: Hydrogenobyrinate => Hydrogenobyrinate a,c diamide. Hydrogenobyrinate + 2 L-Glutamine + 2 ATP + 2 H2O <=> Hydrogenobyrinate a,c diamide + 2 Orthophosphate + 2 L-Glutamate + 2 ADP (R05224, EC 6.3.5.9). Catalysed by cobyrinic acid a,c-diamide synthase: cobB1 (CCANI_08820).
Step 11: Hydrogenobyrinate a,c diamide => Cob(II)yrinate a,c diamide. Hydrogenobyrinate a,c diamide + Cobalt ion + ATP + H2O <=> Cob(II)yrinate a,c diamide + Orthophosphate + ADP + H+ (R05227, EC 6.6.1.2). Catalysed by cobaltochelatase CobN: cobN (CCANI_07010).

## Heme biosynthesis, plants and bacteria, glutamate => heme (module M00121, partly present)
Step 1: L-Glutamate => L-Glutamyl-tRNA(Glu). tRNA(Glu) + L-Glutamate + ATP <=> L-Glutamyl-tRNA(Glu) + Diphosphate + AMP (R05578, EC 6.1.1.17). Catalysed by glutamyl-tRNA synthetase: gltX (CCANI_06170), gluQ (CCANI_07060).
Step 2: L-Glutamyl-tRNA(Glu) => (S)-4-Amino-5-oxopentanoate. Reaction R04109 (hemA), as in step 1 of module M00926.
Step 3: (S)-4-Amino-5-oxopentanoate => 5-Aminolevulinate. Reaction R02272 (hemL2), as in step 2 of module M00926.
Step 4: 5-Aminolevulinate => Porphobilinogen. Reaction R00036 (hemB), as in step 3 of module M00926.
Step 5: Porphobilinogen => Hydroxymethylbilane. Reaction R00084 (hemC), as in step 4 of module M00926.
Step 6: Hydroxymethylbilane => Uroporphyrinogen III. Reaction R03165 (nasF), as in step 5 of module M00926.
Step 7: Uroporphyrinogen III => Coproporphyrinogen III. Reaction R03197 (hemE), as in step 6 of module M00926.
Step 8: Coproporphyrinogen III => Protoporphyrinogen IX. Reaction R03220 or R06895. No gene is listed for this step.
Step 9: Protoporphyrinogen IX => Protoporphyrin. Protoporphyrinogen IX + 3 Oxygen <=> Protoporphyrin + 3 Hydrogen peroxide (R03222, EC 1.3.3.4). Catalysed by protoporphyrinogen/coproporphyrinogen III oxidase: hemY.
Step 10: Protoporphyrin => Heme. Protoporphyrin + Fe2+ <=> Heme + 2 H+ (R00310, EC 4.98.1.1). Catalysed by protoporphyrin/coproporphyrin ferrochelatase: hemH.

## Riboflavin biosynthesis, plants and bacteria, GTP => riboflavin/FMN/FAD (module M00125, partly present)
Step 1: GTP => 2,5-Diamino-6-(5-phospho-D-ribosylamino)pyrimidin-4(3H)-one. GTP + 4 H2O <=> Formate + 2,5-Diamino-6-(5-phospho-D-ribosylamino)pyrimidin-4(3H)-one + 2 Orthophosphate (R00425, EC 3.5.4.25). Catalysed by 3,4-dihydroxy 2-butanone 4-phosphate synthase / GTP cyclohydrolase II: ribBA (CCANI_07650).
Step 2: 2,5-Diamino-6-(5-phospho-D-ribosylamino)pyrimidin-4(3H)-one => 5-Amino-6-(5'-phosphoribosylamino)uracil. 2,5-Diamino-6-(5-phospho-D-ribosylamino)pyrimidin-4(3H)-one + H2O <=> 5-Amino-6-(5'-phosphoribosylamino)uracil + Ammonia (R03459, EC 3.5.4.26). Catalysed by diaminohydroxyphosphoribosylaminopyrimidine deaminase / 5-amino-6-(5-phosphoribosylamino)uracil reductase: ribD (CCANI_07660).
Step 3: 5-Amino-6-(5'-phosphoribosylamino)uracil => 5-Amino-6-(5'-phospho-D-ribitylamino)uracil. 5-Amino-6-(5'-phospho-D-ribitylamino)uracil + NADP+ <=> 5-Amino-6-(5'-phosphoribosylamino)uracil + NADPH + H+ (R03458, EC 1.1.1.193). Catalysed by diaminohydroxyphosphoribosylaminopyrimidine deaminase / 5-amino-6-(5-phosphoribosylamino)uracil reductase: ribD.
Step 4: 5-Amino-6-(5'-phospho-D-ribitylamino)uracil => 5-Amino-6-(1-D-ribitylamino)uracil. Reaction R07280. No gene is listed for this step.
Step 5: New starting compound: D-Ribulose 5-phosphate => L-3,4-Dihydroxybutan-2-one 4-phosphate. D-Ribulose 5-phosphate <=> L-3,4-Dihydroxybutan-2-one 4-phosphate + Formate (R07281, EC 4.1.99.12). Catalysed by 3,4-dihydroxy 2-butanone 4-phosphate synthase / GTP cyclohydrolase II: ribBA.
Step 6: 5-Amino-6-(1-D-ribitylamino)uracil + L-3,4-Dihydroxybutan-2-one 4-phosphate => 6,7-Dimethyl-8-(D-ribityl)lumazine. 5-Amino-6-(1-D-ribitylamino)uracil + L-3,4-Dihydroxybutan-2-one 4-phosphate <=> 6,7-Dimethyl-8-(D-ribityl)lumazine + 2 H2O + Orthophosphate (R04457, EC 2.5.1.78). Catalysed by 6,7-dimethyl-8-ribityllumazine synthase: ribH (CCANI_07645).
Step 7: 6,7-Dimethyl-8-(D-ribityl)lumazine => Riboflavin. 2 6,7-Dimethyl-8-(D-ribityl)lumazine <=> Riboflavin + 5-Amino-6-(1-D-ribitylamino)uracil (R00066, EC 2.5.1.9). Catalysed by riboflavin synthase: ribE (CCANI_07655).
Step 8: Riboflavin => FMN. ATP + Riboflavin <=> ADP + FMN (R00549, EC 2.7.1.26). Catalysed by riboflavin kinase / FMN adenylyltransferase: ribF (CCANI_08665).
Step 9: FMN => FAD. ATP + FMN <=> Diphosphate + FAD (R00161, EC 2.7.7.2). Catalysed by riboflavin kinase / FMN adenylyltransferase: ribF.

## De novo pyrimidine biosynthesis, glutamine (+ PRPP) => UMP (module M00051, partly present)
Step 1: L-Glutamine => Carbamoyl phosphate. 2 ATP + L-Glutamine + HCO3- + H2O <=> 2 ADP + Orthophosphate + L-Glutamate + Carbamoyl phosphate (R00575, EC 6.3.5.5). Catalysed by carbamoyl-phosphate synthase large subunit: carB (CCANI_07745); carbamoyl-phosphate synthase small subunit: carA1 (CCANI_07750).
Step 2: Carbamoyl phosphate => N-Carbamoyl-L-aspartate. Carbamoyl phosphate + L-Aspartate <=> Orthophosphate + N-Carbamoyl-L-aspartate (R01397, EC 2.1.3.2). Catalysed by aspartate carbamoyltransferase catalytic subunit: pyrB (CCANI_07760).
Step 3: N-Carbamoyl-L-aspartate => (S)-Dihydroorotate. (S)-Dihydroorotate + H2O <=> N-Carbamoyl-L-aspartate (R01993, EC 3.5.2.3). Catalysed by dihydroorotase: pyrC (CCANI_07755).
Step 4: (S)-Dihydroorotate => Orotate. (S)-Dihydroorotate + Quinone <=> Orotate + Hydroquinone (R01868, EC 1.3.5.2). Catalysed by dihydroorotate dehydrogenase: pyrD (CCANI_07250).
